Cardiolipin Biosynthesis CL(i-14:0/i-12:0/a-17:0/i-16:0) (SMP0061711, PW062663)

Organism: Homo sapiens
Category: Disease

Reactions and transport
1. NADH + Dihydroxyacetone phosphate + Hydrogen Ion => NAD + Glycerol 3-phosphate; enzyme: Glycerol-3-phosphate dehydrogenase [NAD(+)], cytoplasmic (GPD1)
2. Isotetradecanoyl-CoA + Glycerol 3-phosphate => Coenzyme A + LPA(i-14:0/0:0); enzyme: Glycerol-3-phosphate acyltransferase 1, mitochondrial (GPAM)
3. LPA(i-14:0/0:0) + Isododecanoyl-CoA => Coenzyme A + PA(i-14:0/i-12:0); enzyme: 1-acyl-sn-glycerol-3-phosphate acyltransferase epsilon (AGPAT5)
4. PA(i-14:0/i-12:0) + Cytidine triphosphate => CDP-DG(i-14:0/i-12:0) + Pyrophosphate; enzyme: Phosphatidate cytidylyltransferase 2 (CDS2); EC 2.7.7.41
5. CDP-DG(i-14:0/i-12:0) + Glycerol 3-phosphate => Cytidine monophosphate + PGP(i-14:0/i-12:0); enzyme: CDP-diacylglycerol--glycerol-3-phosphate 3-phosphatidyltransferase, mitochondrial (PGS1); EC 2.7.8.5
6. Water + PGP(i-14:0/i-12:0) => PG(i-14:0/i-12:0) + Phosphate; enzyme: Phosphatidylglycerophosphatase and protein-tyrosine phosphatase 1 (PTPMT1)
7. PG(i-14:0/i-12:0) + CDP-DG(a-17:0/i-16:0) => Cytidine monophosphate + CL(i-14:0/i-12:0/a-17:0/i-16:0); enzyme: Cardiolipin synthase (CRLS1)

Linked pathways
Glycolysis via Dihydroxyacetone phosphate

Proteins
Phosphatidate cytidylyltransferase 2 (CDS2, O95674); Cardiolipin synthase (CRLS1, Q9UJA2); CDP-diacylglycerol--glycerol-3-phosphate 3-phosphatidyltransferase, mitochondrial (PGS1, Q32NB8); Glycerol-3-phosphate acyltransferase 1, mitochondrial (GPAM, Q9HCL2); Glycerol-3-phosphate dehydrogenase [NAD(+)], cytoplasmic (GPD1, P21695); Phosphatidylglycerophosphatase and protein-tyrosine phosphatase 1 (PTPMT1, Q8WUK0); 1-acyl-sn-glycerol-3-phosphate acyltransferase epsilon (AGPAT5, Q9NUQ2)

Metabolites
CDP-DG(a-17:0/i-16:0); CDP-DG(i-14:0/i-12:0); CL(i-14:0/i-12:0/a-17:0/i-16:0); Coenzyme A; Cytidine monophosphate; Cytidine triphosphate; Dihydroxyacetone phosphate; Glycerol 3-phosphate; Hydrogen Ion; Isododecanoyl-CoA; Isotetradecanoyl-CoA; LPA(i-14:0/0:0); NAD; NADH; PA(i-14:0/i-12:0); PG(i-14:0/i-12:0); PGP(i-14:0/i-12:0); Phosphate; Pyrophosphate; Water

Description
Cardiolipin (CL) is an important component of the inner mitochondrial membrane where it constitutes about 20% of the total lipid composition. It is essential for the optimal function of numerous enzymes that are involved in mitochondrial energy metabolism. (Wikipedia) Cardiolipin biosynthesis occurs mainly in the mitochondria, but there also exists an alternative synthesis route for CDP-diacylglycerol that takes place in the endoplasmic reticulum. This second route may supplement this pathway. All membrane-localized enzymes are coloured dark green in the image. First, dihydroxyacetone phosphate (or glycerone phosphate) from glycolysis is used by the cytosolic enzyme glycerol-3-phosphate dehydrogenase [NAD(+)] to synthesize sn-glycerol 3-phosphate. Second, the mitochondrial outer membrane enzyme glycerol-3-phosphate acyltransferase esterifies an acyl-group to the sn-1 position of sn-glycerol 3-phosphate to form 1-acyl-sn-glycerol 3-phosphate (lysophosphatidic acid or LPA). Third, the enzyme 1-acyl-sn-glycerol-3-phosphate acyltransferase converts LPA into phosphatidic acid (PA or 1,2-diacyl-sn-glycerol 3-phosphate) by esterifying an acyl-group to the sn-2 position of the glycerol backbone. PA is then transferred to the inner mitochondrial membrane to continue cardiolipin synthesis. Fourth, magnesium-dependent phosphatidate cytidylyltransferase catalyzes the conversion of PA into CDP-diacylglycerol. Fifth, CDP-diacylglycerol--glycerol-3-phosphate 3-phosphatidyltransferase synthesizes phosphatidylglycerophosphate (PGP). Sixth, phosphatidylglycerophosphatase and protein-tyrosine phosphatase dephosphorylates PGP to form phosphatidylglycerol (PG). Last, cardiolipin synthase catalyzes the synthesis of cardiolipin by transferring a phosphatidyl group from a second CDP-diacylglycerol to PG. It requires a divalent metal cation cofactor. Newly synthesized cardiolipins undergo remodeling, a process carried out by the enzyme tafazzin. A mutated tafazzin gene disrupts this post-synthetic remodeling and causes Barth syndrome (BTHS), an X-linked human disease (PMID: 16973164). BTHS patients seem to lack acyl specificity and consequently, many potential cardiolipin species can exist (PMID: 16226238).

References
PMID 16678169, PMID 21173190, PMID 22409430, PMID 18238778, PMID 16460752, PMID 24549054, PMID 7772607, PMID 14702039, PMID 17974005